Pathway: ABC transporters - Vibrio sp. D3
KEGG pathway vii02010
Organism: Vibrio sp. D3 (Prokaryotes > Bacteria > other Gammaproteobacteria > Vibrio)
The steps and any description are KEGG's general ones. This genome's genes are matched to them by orthology.
Only part of this genome's gene assignments is listed here.
Class: Environmental Information Processing > Membrane transport

Interactions and regulation (reference wiring, genes placed by orthology)
- Orthophosphate is linked to ACHFJ9_10790 [pstS] (relation type not given).
- L-Arginine is linked to the complex of artM + ACHFJ9_00175 [artI] (relation type not given).
- Spermidine/Putrescine is linked to the complex of potA + potB + potC (relation type not given).
- Thiamine is linked to thiQ (relation type not given).
- Fe3+ is linked to the complex of ACHFJ9_04025 [afuB] + ACHFJ9_19865 [afuA] (relation type not given).
- Molybdate is linked to the complex of modF + modA (relation type not given).
- L-Amino acid is linked to ACHFJ9_15775 [aapM] (relation type not given).
- Lipoprotein is linked to lolC/lolE (relation type not given).
- L-Arginine/L-Ornithine is linked to ACHFJ9_13065 [aotJ] (relation type not given).
- S-Methyl-L-cysteine is linked to ACHFJ9_23150 [yxeM] (relation type not given).
- Lipopolysaccharide is linked to the complex of lptB + lptG (relation type not given).
- Heme is linked to the complex of ccmA + ccmB (relation type not given).
- Maltose/Maltodextrin is linked to the complex of malG + malF + malE (relation type not given).
- Betaine/Choline/L-Proline is linked to ACHFJ9_08020 [opuC] (relation type not given).
- D-Methionine is linked to metN (relation type not given).
- Oligopeptide is linked to ACHFJ9_14560 [oppD]/ACHFJ9_17925 [oppD] (relation type not given).
- Fe(III)dicitrate is linked to fecE (relation type not given).
- Phospholipid is linked to the complex of mlaF + mlaE + mlaC + mlaD + ACHFJ9_20945 [mlaB] (relation type not given).
- Vitamin B12 is linked to the complex of btuD + btuC + btuF (relation type not given).
- Fe(III)hydroxamate is linked to ACHFJ9_15010 [fhuD] (relation type not given).
- AI-2/D-Ribose/D-Xylose is linked to the complex of rbsC + rbsB (relation type not given).

Genes
- ACHFJ9_04025: putative 2-aminoethylphosphonate ABC transporter permease subunit [K02011]
- ACHFJ9_19865: Fe(3+) ABC transporter substrate-binding protein [K02012]
- modA (ACHFJ9_00930): molybdate transport system substrate-binding protein [K02020]
- ACHFJ9_10790: PstS family phosphate ABC transporter substrate-binding protein [K02040]
- thiQ (ACHFJ9_09580): thiamine transport system ATP-binding protein [K02062; EC 7.6.2.15]
- mlaF (ACHFJ9_20965): phospholipid/cholesterol/gamma-HCH transport system ATP-binding protein [K02065]
- mlaE (ACHFJ9_20960): phospholipid/cholesterol/gamma-HCH transport system permease protein [K02066]
- mlaD (ACHFJ9_20955): phospholipid/cholesterol/gamma-HCH transport system substrate-binding protein [K02067]
- metN (ACHFJ9_11545): D-methionine transport system ATP-binding protein [K02071]
- ccmA (ACHFJ9_18510): heme exporter protein A [K02193; EC 7.6.2.5]
- ccmB (ACHFJ9_18505): heme exporter protein B [K02194]
- modF (ACHFJ9_07940): molybdate transport system ATP-binding protein [K05776]
- ACHFJ9_08020: glycine betaine ABC transporter substrate-binding protein [K05845]
- btuC (ACHFJ9_14430): vitamin B12 transport system permease protein [K06073]
- btuD (ACHFJ9_14435): vitamin B12 transport system ATP-binding protein [K06074; EC 7.6.2.8]
- rbsD (ACHFJ9_02020): D-ribose pyranase [K06726; EC 5.4.99.62]
- btuF (ACHFJ9_10305): vitamin B12 transport system substrate-binding protein [K06858]
- lptB (ACHFJ9_20990): lipopolysaccharide export system ATP-binding protein [K06861; EC 7.5.2.5]
- ACHFJ9_20945: lipid asymmetry maintenance protein MlaB [K07122]
- mlaC (ACHFJ9_20950): phospholipid transport system substrate-binding protein [K07323]
- lolC (ACHFJ9_12965): lipoprotein-releasing system permease protein [K09808]
- lolE (ACHFJ9_12975): lipoprotein-releasing system permease protein [K09808]
- ftsX (ACHFJ9_22450): cell division transport system permease protein [K09811]
- ftsE (ACHFJ9_22455): cell division transport system ATP-binding protein [K09812]
- ACHFJ9_15775: amino acid ABC transporter permease [K09971]
- ACHFJ9_00175: arginine ABC transporter substrate-binding protein [K09997]
- artM (ACHFJ9_00185): arginine transport system permease protein [K09998]
- ACHFJ9_13065: ABC transporter substrate-binding protein [K10022]
- malE (ACHFJ9_06945): maltose/maltodextrin transport system substrate-binding protein [K10108]
- malF (ACHFJ9_06950): maltose/maltodextrin transport system permease protein [K10109]
- malG (ACHFJ9_06955): maltose/maltodextrin transport system permease protein [K10110]
- rbsB (ACHFJ9_02005): ribose transport system substrate-binding protein [K10439]
- rbsC (ACHFJ9_02010): ribose transport system permease protein [K10440]
- potC (ACHFJ9_15450): spermidine/putrescine transport system permease protein [K11070]
- potB (ACHFJ9_15455): spermidine/putrescine transport system permease protein [K11071]
- potA (ACHFJ9_15460): spermidine/putrescine transport system ATP-binding protein [K11072; EC 7.6.2.11]
- lptG (ACHFJ9_20855): lipopolysaccharide export system permease protein [K11720]
- ACHFJ9_14560: ABC transporter ATP-binding protein [K15583]
- ACHFJ9_17925: ABC transporter ATP-binding protein [K15583]
- cydC (ACHFJ9_14135): ATP-binding cassette, subfamily C, bacterial CydC [K16012]
- cydD (ACHFJ9_14140): ATP-binding cassette, subfamily C, bacterial CydD [K16013]
- ACHFJ9_23150: amino acid ABC transporter substrate-binding protein [K16961]
- ACHFJ9_15030: ABC transporter transmembrane domain-containing protein [K18890]
- sapA (ACHFJ9_13805): cationic peptide transport system substrate-binding protein [K19226]
- fecE (ACHFJ9_05510): ferric citrate transport system ATP-binding protein [K23184; EC 7.2.2.18]
- ACHFJ9_15010: ABC transporter substrate-binding protein [K23227]
